Riboflavin metabolism in Tropheryma whipplei TW08/27
Subsystem of 218496.4 (emmamglass/PATHGENN), a genome-scale metabolic model of Tropheryma whipplei TW08/27. It holds 9 reactions and 9 genes.
The model file names no subsystems; reactions are grouped by the subsystem or pathway that their identifiers have in BiGG, VMH, KEGG or MetaCyc, so a group may be only a fragment of its pathway.
Identifiers like twh:TWT_690 are KEGG genes, often of other species, which seem to stand in for this genome's matching genes.

1. GTP 7,8-8,9-dihydrolase (diphosphate-forming) (rxn32287_c), EC 3.5.4.25
   3 H2O + GTP → Formate + 2,5-Diamino-6-(5'-phosphoribosylamino)-4-pyrimidineone + PPi + 3 H+  (cytosol)
   Genes: twh:TWT_690

2. 2,5-Diamino-6-hydroxy-4-(5-phosphoribosylamino)-pyrimidine 2-aminohydrolase (rxn32932_c), EC 3.5.4.26
   H2O + H+ + 2,5-Diamino-6-(5'-phosphoribosylamino)-4-pyrimidineone → NH3 + 5-Amino-6--5-phosphoribosylaminouracil  (cytosol)
   Genes: tws:TW706

3. 5-Amino-6-(5-Phosphoribitylamino)Uracil:Nadp+ 1'-Oxidoreductase (rxn33143_c), EC 1.1.1.193
   NADP + 5-Amino-6--5-phosphoribitylaminouracil ⇌ 5-Amino-6--5-phosphoribosylaminouracil + NADPH + H+  (cytosol)
   Genes: twh:TWT_392 or tws:TW706

4. 3,4-Dihydroxy-2-butanone 4-phosphate synthase (rxn32814_c), EC 4.1.99.12
   D-Ribulose5-phosphate → 3-4-dihydroxy-2-butanone4-phosphate + Formate + H+  (cytosol)
   Genes: twh:TWT_689

5. 5-amino-6-(D-ribitylamino)uracil butanedionetransferase (rxn32021_c), EC 2.5.1.78
   4--1-D-Ribitylamino-5-aminouracil + 3-4-dihydroxy-2-butanone4-phosphate → 2 H2O + Phosphate + H+ + 6-7-Dimethyl-8--1-D-ribityllumazine  (cytosol)
   Genes: twh:TWT_691

6. 6,7-Dimethyl-8-(1-D-ribityl)lumazine:6,7-dimethyl-8-(1-D-ribityl) (rxn32591_c), EC 2.5.1.9
   2 6-7-Dimethyl-8--1-D-ribityllumazine + H+ → Riboflavin + 4--1-D-Ribitylamino-5-aminouracil  (cytosol)
   Genes: tws:TW707

7. ATP:riboflavin 5'-phosphotransferase (rxn32424_c), EC 2.7.1.26
   ATP + Riboflavin ⇌ FMN + ADP  (cytosol)
   Genes: tws:TW180 or sbr:SY1_23010

8. ATP:FMN adenylyltransferase (rxn33129_c), EC 2.7.7.2
   ATP + FMN → FAD + PPi  (cytosol)
   Genes: tws:TW180 or sbr:SY1_23010

9. 5-amino-6-(5-phosphoribitylamino)uracil phosphatase (rxn31834_c), EC 3.1.3.-, 3.1.3.104
   5-Amino-6--5-phosphoribitylaminouracil + H2O → Phosphate + 4--1-D-Ribitylamino-5-aminouracil  (cytosol)
   Genes: malk:MalAC0309_0412